Water-water cycle in an organism or community that the file does not name (part 19 of 43)
Subsystem of Model Exported from COBRA Toolbox (emilpaulitz/PCM), a genome-scale metabolic model of an organism or community that the file does not name. It holds 1219 reactions and 68 genes.

679. photosystem II (PSII_h_EXP_203), EC 1.10.3.9
   2 H2O, water [chloroplast] + 4 H+, proton [chloroplast] + 4 Photon [chloroplast] + 2 Plastoquinone-9 [chloroplast] + 0.00586738 prot_G00210 [chloroplast] + 0.00847227 prot_G00221 [chloroplast] + 0.0043989 prot_G00256 [chloroplast] + 0.00851752 prot_G00338 [chloroplast] + 0.00354605 prot_G00504 [chloroplast] + 0.00411388 prot_G00621 [chloroplast] + 0.00334461 prot_G00713 [chloroplast] + 0.00747528 prot_G01071 [chloroplast] + 0.0106338 prot_G01526 [chloroplast] + 0.0033811 prot_G01571 [chloroplast] + 0.00330264 prot_G01630 [chloroplast] + 0.0170967 prot_G01661 [chloroplast] + 0.0112498 prot_G01666 [chloroplast] + 0.0118793 prot_G01703 [chloroplast] + 0.0254697 prot_G01707 [chloroplast] + 0.00150243 prot_P56781 [chloroplast] + 0.0025454 prot_P56782 [chloroplast] + 0.00239724 prot_P56790 [chloroplast] + 0.00163125 prot_P60129 [chloroplast] + 0.00139477 prot_P61839 [chloroplast] + 0.00161446 prot_P62095 [chloroplast] + 0.00152104 prot_P62100 [chloroplast] + 0.00138054 prot_P62109 [chloroplast] + 0.00172321 prot_P62113 [chloroplast] => O2, oxygen [chloroplast] + 4 H+, proton [thylakoidLumen] + 2 Plastoquinol-9 [chloroplast]
   Genes: ATIshikawa_CG10140 and ATIshikawa_CG10200 and ATIshikawa_CG10510 and ATIshikawa_CG11170 and ATIshikawa_CG11340 and ATIshikawa_CG11470 and ATIshikawa_1G15610 and ATIshikawa_1G42930 and ATIshikawa_1G60460 and ATIshikawa_1G71010 and ATIshikawa_2G14360 and ATIshikawa_2G29790 and ATIshikawa_3G30240 and ATIshikawa_4G14180 and ATIshikawa_5G64990 and AtCg00070 and AtCg00080 and AtCg00220 and AtCg00300 and AtCg00550 and AtCg00560 and AtCg00570 and AtCg00690 and AtCg00700

680. photosystem II (PSII_h_EXP_204), EC 1.10.3.9
   2 H2O, water [chloroplast] + 4 H+, proton [chloroplast] + 4 Photon [chloroplast] + 2 Plastoquinone-9 [chloroplast] + 0.00586738 prot_G00210 [chloroplast] + 0.00847227 prot_G00221 [chloroplast] + 0.0043989 prot_G00256 [chloroplast] + 0.00851752 prot_G00338 [chloroplast] + 0.00354605 prot_G00504 [chloroplast] + 0.00411388 prot_G00621 [chloroplast] + 0.00334461 prot_G00713 [chloroplast] + 0.00747528 prot_G01071 [chloroplast] + 0.0106338 prot_G01526 [chloroplast] + 0.0170967 prot_G01548 [chloroplast] + 0.0118793 prot_G01577 [chloroplast] + 0.00330264 prot_G01630 [chloroplast] + 0.0254697 prot_G01643 [chloroplast] + 0.0112498 prot_G01666 [chloroplast] + 0.0033811 prot_G01706 [chloroplast] + 0.00150243 prot_P56781 [chloroplast] + 0.0025454 prot_P56782 [chloroplast] + 0.00239724 prot_P56790 [chloroplast] + 0.00163125 prot_P60129 [chloroplast] + 0.00139477 prot_P61839 [chloroplast] + 0.00161446 prot_P62095 [chloroplast] + 0.00152104 prot_P62100 [chloroplast] + 0.00138054 prot_P62109 [chloroplast] + 0.00172321 prot_P62113 [chloroplast] => O2, oxygen [chloroplast] + 4 H+, proton [thylakoidLumen] + 2 Plastoquinol-9 [chloroplast]
   Genes: ATIshikawa_CG10010 and ATIshikawa_CG10200 and ATIshikawa_CG10640 and ATIshikawa_CG11170 and ATIshikawa_CG11350 and ATIshikawa_CG11460 and ATIshikawa_1G15610 and ATIshikawa_1G42930 and ATIshikawa_1G60460 and ATIshikawa_1G71010 and ATIshikawa_2G14360 and ATIshikawa_2G29790 and ATIshikawa_3G30240 and ATIshikawa_4G14180 and ATIshikawa_5G64990 and AtCg00070 and AtCg00080 and AtCg00220 and AtCg00300 and AtCg00550 and AtCg00560 and AtCg00570 and AtCg00690 and AtCg00700

681. photosystem II (PSII_h_EXP_205), EC 1.10.3.9
   2 H2O, water [chloroplast] + 4 H+, proton [chloroplast] + 4 Photon [chloroplast] + 2 Plastoquinone-9 [chloroplast] + 0.00586738 prot_G00210 [chloroplast] + 0.00847227 prot_G00221 [chloroplast] + 0.0043989 prot_G00256 [chloroplast] + 0.00851752 prot_G00338 [chloroplast] + 0.00354605 prot_G00504 [chloroplast] + 0.00411388 prot_G00621 [chloroplast] + 0.00334461 prot_G00713 [chloroplast] + 0.00747528 prot_G01071 [chloroplast] + 0.0106338 prot_G01526 [chloroplast] + 0.0033811 prot_G01571 [chloroplast] + 0.0118793 prot_G01577 [chloroplast] + 0.00330264 prot_G01630 [chloroplast] + 0.0254697 prot_G01643 [chloroplast] + 0.0170967 prot_G01661 [chloroplast] + 0.0112498 prot_G01666 [chloroplast] + 0.00150243 prot_P56781 [chloroplast] + 0.0025454 prot_P56782 [chloroplast] + 0.00239724 prot_P56790 [chloroplast] + 0.00163125 prot_P60129 [chloroplast] + 0.00139477 prot_P61839 [chloroplast] + 0.00161446 prot_P62095 [chloroplast] + 0.00152104 prot_P62100 [chloroplast] + 0.00138054 prot_P62109 [chloroplast] + 0.00172321 prot_P62113 [chloroplast] => O2, oxygen [chloroplast] + 4 H+, proton [thylakoidLumen] + 2 Plastoquinol-9 [chloroplast]
   Genes: ATIshikawa_CG10010 and ATIshikawa_CG10200 and ATIshikawa_CG10640 and ATIshikawa_CG11170 and ATIshikawa_CG11340 and ATIshikawa_CG11470 and ATIshikawa_1G15610 and ATIshikawa_1G42930 and ATIshikawa_1G60460 and ATIshikawa_1G71010 and ATIshikawa_2G14360 and ATIshikawa_2G29790 and ATIshikawa_3G30240 and ATIshikawa_4G14180 and ATIshikawa_5G64990 and AtCg00070 and AtCg00080 and AtCg00220 and AtCg00300 and AtCg00550 and AtCg00560 and AtCg00570 and AtCg00690 and AtCg00700

682. photosystem II (PSII_h_EXP_206), EC 1.10.3.9
   2 H2O, water [chloroplast] + 4 H+, proton [chloroplast] + 4 Photon [chloroplast] + 2 Plastoquinone-9 [chloroplast] + 0.00586738 prot_G00210 [chloroplast] + 0.00847227 prot_G00221 [chloroplast] + 0.0043989 prot_G00256 [chloroplast] + 0.00851752 prot_G00338 [chloroplast] + 0.00354605 prot_G00504 [chloroplast] + 0.00411388 prot_G00621 [chloroplast] + 0.00334461 prot_G00713 [chloroplast] + 0.00747528 prot_G01071 [chloroplast] + 0.0106338 prot_G01526 [chloroplast] + 0.0118793 prot_G01573 [chloroplast] + 0.00330264 prot_G01630 [chloroplast] + 0.0170967 prot_G01661 [chloroplast] + 0.0112498 prot_G01666 [chloroplast] + 0.0033811 prot_G01706 [chloroplast] + 0.0254697 prot_G01707 [chloroplast] + 0.00150243 prot_P56781 [chloroplast] + 0.0025454 prot_P56782 [chloroplast] + 0.00239724 prot_P56790 [chloroplast] + 0.00163125 prot_P60129 [chloroplast] + 0.00139477 prot_P61839 [chloroplast] + 0.00161446 prot_P62095 [chloroplast] + 0.00152104 prot_P62100 [chloroplast] + 0.00138054 prot_P62109 [chloroplast] + 0.00172321 prot_P62113 [chloroplast] => O2, oxygen [chloroplast] + 4 H+, proton [thylakoidLumen] + 2 Plastoquinol-9 [chloroplast]
   Genes: ATIshikawa_CG10200 and ATIshikawa_CG10250 and ATIshikawa_CG10510 and ATIshikawa_CG11170 and ATIshikawa_CG11340 and ATIshikawa_CG11350 and ATIshikawa_1G15610 and ATIshikawa_1G42930 and ATIshikawa_1G60460 and ATIshikawa_1G71010 and ATIshikawa_2G14360 and ATIshikawa_2G29790 and ATIshikawa_3G30240 and ATIshikawa_4G14180 and ATIshikawa_5G64990 and AtCg00070 and AtCg00080 and AtCg00220 and AtCg00300 and AtCg00550 and AtCg00560 and AtCg00570 and AtCg00690 and AtCg00700

683. photosystem II (PSII_h_EXP_207), EC 1.10.3.9
   2 H2O, water [chloroplast] + 4 H+, proton [chloroplast] + 4 Photon [chloroplast] + 2 Plastoquinone-9 [chloroplast] + 0.00586738 prot_G00210 [chloroplast] + 0.00847227 prot_G00221 [chloroplast] + 0.0043989 prot_G00256 [chloroplast] + 0.00851752 prot_G00338 [chloroplast] + 0.00354605 prot_G00504 [chloroplast] + 0.00411388 prot_G00621 [chloroplast] + 0.00334461 prot_G00713 [chloroplast] + 0.00747528 prot_G01071 [chloroplast] + 0.0106338 prot_G01526 [chloroplast] + 0.0170967 prot_G01548 [chloroplast] + 0.0263364 prot_G01553 [chloroplast] + 0.0118793 prot_G01577 [chloroplast] + 0.0033811 prot_G01624 [chloroplast] + 0.00330264 prot_G01630 [chloroplast] + 0.0112498 prot_G01666 [chloroplast] + 0.00150243 prot_P56781 [chloroplast] + 0.0025454 prot_P56782 [chloroplast] + 0.00239724 prot_P56790 [chloroplast] + 0.00163125 prot_P60129 [chloroplast] + 0.00139477 prot_P61839 [chloroplast] + 0.00161446 prot_P62095 [chloroplast] + 0.00152104 prot_P62100 [chloroplast] + 0.00138054 prot_P62109 [chloroplast] + 0.00172321 prot_P62113 [chloroplast] => O2, oxygen [chloroplast] + 4 H+, proton [thylakoidLumen] + 2 Plastoquinol-9 [chloroplast]
   Genes: ATIshikawa_CG10010 and ATIshikawa_CG10200 and ATIshikawa_CG10790 and ATIshikawa_CG11170 and ATIshikawa_CG11190 and ATIshikawa_CG11460 and ATIshikawa_1G15610 and ATIshikawa_1G42930 and ATIshikawa_1G60460 and ATIshikawa_1G71010 and ATIshikawa_2G14360 and ATIshikawa_2G29790 and ATIshikawa_3G30240 and ATIshikawa_4G14180 and ATIshikawa_5G64990 and AtCg00070 and AtCg00080 and AtCg00220 and AtCg00300 and AtCg00550 and AtCg00560 and AtCg00570 and AtCg00690 and AtCg00700

684. photosystem II (PSII_h_EXP_208), EC 1.10.3.9
   2 H2O, water [chloroplast] + 4 H+, proton [chloroplast] + 4 Photon [chloroplast] + 2 Plastoquinone-9 [chloroplast] + 0.00586738 prot_G00210 [chloroplast] + 0.00847227 prot_G00221 [chloroplast] + 0.0043989 prot_G00256 [chloroplast] + 0.00851752 prot_G00338 [chloroplast] + 0.00354605 prot_G00504 [chloroplast] + 0.00411388 prot_G00621 [chloroplast] + 0.00334461 prot_G00713 [chloroplast] + 0.00747528 prot_G01071 [chloroplast] + 0.0106338 prot_G01526 [chloroplast] + 0.0263364 prot_G01553 [chloroplast] + 0.0033811 prot_G01571 [chloroplast] + 0.0118793 prot_G01577 [chloroplast] + 0.00330264 prot_G01630 [chloroplast] + 0.0112498 prot_G01666 [chloroplast] + 0.0170967 prot_G01700 [chloroplast] + 0.00150243 prot_P56781 [chloroplast] + 0.0025454 prot_P56782 [chloroplast] + 0.00239724 prot_P56790 [chloroplast] + 0.00163125 prot_P60129 [chloroplast] + 0.00139477 prot_P61839 [chloroplast] + 0.00161446 prot_P62095 [chloroplast] + 0.00152104 prot_P62100 [chloroplast] + 0.00138054 prot_P62109 [chloroplast] + 0.00172321 prot_P62113 [chloroplast] => O2, oxygen [chloroplast] + 4 H+, proton [thylakoidLumen] + 2 Plastoquinol-9 [chloroplast]
   Genes: ATIshikawa_CG10010 and ATIshikawa_CG10200 and ATIshikawa_CG10790 and ATIshikawa_CG11170 and ATIshikawa_CG11180 and ATIshikawa_CG11470 and ATIshikawa_1G15610 and ATIshikawa_1G42930 and ATIshikawa_1G60460 and ATIshikawa_1G71010 and ATIshikawa_2G14360 and ATIshikawa_2G29790 and ATIshikawa_3G30240 and ATIshikawa_4G14180 and ATIshikawa_5G64990 and AtCg00070 and AtCg00080 and AtCg00220 and AtCg00300 and AtCg00550 and AtCg00560 and AtCg00570 and AtCg00690 and AtCg00700

685. photosystem II (PSII_h_EXP_209), EC 1.10.3.9
   2 H2O, water [chloroplast] + 4 H+, proton [chloroplast] + 4 Photon [chloroplast] + 2 Plastoquinone-9 [chloroplast] + 0.00586738 prot_G00210 [chloroplast] + 0.00847227 prot_G00221 [chloroplast] + 0.0043989 prot_G00256 [chloroplast] + 0.00851752 prot_G00338 [chloroplast] + 0.00354605 prot_G00504 [chloroplast] + 0.00411388 prot_G00621 [chloroplast] + 0.00334461 prot_G00713 [chloroplast] + 0.00747528 prot_G01071 [chloroplast] + 0.0106338 prot_G01526 [chloroplast] + 0.0170967 prot_G01548 [chloroplast] + 0.0033811 prot_G01571 [chloroplast] + 0.0118793 prot_G01577 [chloroplast] + 0.00330264 prot_G01630 [chloroplast] + 0.0112498 prot_G01666 [chloroplast] + 0.0254697 prot_G01707 [chloroplast] + 0.00150243 prot_P56781 [chloroplast] + 0.0025454 prot_P56782 [chloroplast] + 0.00239724 prot_P56790 [chloroplast] + 0.00163125 prot_P60129 [chloroplast] + 0.00139477 prot_P61839 [chloroplast] + 0.00161446 prot_P62095 [chloroplast] + 0.00152104 prot_P62100 [chloroplast] + 0.00138054 prot_P62109 [chloroplast] + 0.00172321 prot_P62113 [chloroplast] => O2, oxygen [chloroplast] + 4 H+, proton [thylakoidLumen] + 2 Plastoquinol-9 [chloroplast]
   Genes: ATIshikawa_CG10010 and ATIshikawa_CG10200 and ATIshikawa_CG10510 and ATIshikawa_CG11170 and ATIshikawa_CG11460 and ATIshikawa_CG11470 and ATIshikawa_1G15610 and ATIshikawa_1G42930 and ATIshikawa_1G60460 and ATIshikawa_1G71010 and ATIshikawa_2G14360 and ATIshikawa_2G29790 and ATIshikawa_3G30240 and ATIshikawa_4G14180 and ATIshikawa_5G64990 and AtCg00070 and AtCg00080 and AtCg00220 and AtCg00300 and AtCg00550 and AtCg00560 and AtCg00570 and AtCg00690 and AtCg00700

686. photosystem II (PSII_h_EXP_21), EC 1.10.3.9
   2 H2O, water [chloroplast] + 4 H+, proton [chloroplast] + 4 Photon [chloroplast] + 2 Plastoquinone-9 [chloroplast] + 0.00586738 prot_G00210 [chloroplast] + 0.00847227 prot_G00221 [chloroplast] + 0.0043989 prot_G00256 [chloroplast] + 0.00851752 prot_G00338 [chloroplast] + 0.00354605 prot_G00504 [chloroplast] + 0.00411388 prot_G00621 [chloroplast] + 0.00334461 prot_G00713 [chloroplast] + 0.00721216 prot_G01132 [chloroplast] + 0.0106338 prot_G01526 [chloroplast] + 0.0118793 prot_G01573 [chloroplast] + 0.00330264 prot_G01630 [chloroplast] + 0.0254697 prot_G01643 [chloroplast] + 0.0170967 prot_G01661 [chloroplast] + 0.0112498 prot_G01666 [chloroplast] + 0.0033811 prot_G01706 [chloroplast] + 0.00150243 prot_P56781 [chloroplast] + 0.0025454 prot_P56782 [chloroplast] + 0.00239724 prot_P56790 [chloroplast] + 0.00163125 prot_P60129 [chloroplast] + 0.00139477 prot_P61839 [chloroplast] + 0.00161446 prot_P62095 [chloroplast] + 0.00152104 prot_P62100 [chloroplast] + 0.00138054 prot_P62109 [chloroplast] + 0.00172321 prot_P62113 [chloroplast] => O2, oxygen [chloroplast] + 4 H+, proton [thylakoidLumen] + 2 Plastoquinol-9 [chloroplast]
   Genes: ATIshikawa_CG10200 and ATIshikawa_CG10250 and ATIshikawa_CG10640 and ATIshikawa_CG11170 and ATIshikawa_CG11340 and ATIshikawa_CG11350 and ATIshikawa_1G15610 and ATIshikawa_1G42930 and ATIshikawa_1G60460 and ATIshikawa_1G71010 and ATIshikawa_2G14360 and ATIshikawa_2G29790 and ATIshikawa_3G30240 and ATIshikawa_4G28850 and ATIshikawa_5G64990 and AtCg00070 and AtCg00080 and AtCg00220 and AtCg00300 and AtCg00550 and AtCg00560 and AtCg00570 and AtCg00690 and AtCg00700

687. photosystem II (PSII_h_EXP_210), EC 1.10.3.9
   2 H2O, water [chloroplast] + 4 H+, proton [chloroplast] + 4 Photon [chloroplast] + 2 Plastoquinone-9 [chloroplast] + 0.00586738 prot_G00210 [chloroplast] + 0.00847227 prot_G00221 [chloroplast] + 0.0043989 prot_G00256 [chloroplast] + 0.00851752 prot_G00338 [chloroplast] + 0.00354605 prot_G00504 [chloroplast] + 0.00411388 prot_G00621 [chloroplast] + 0.00334461 prot_G00713 [chloroplast] + 0.00747528 prot_G01071 [chloroplast] + 0.0106338 prot_G01526 [chloroplast] + 0.0170967 prot_G01548 [chloroplast] + 0.0033811 prot_G01624 [chloroplast] + 0.00330264 prot_G01630 [chloroplast] + 0.0254697 prot_G01643 [chloroplast] + 0.0112498 prot_G01666 [chloroplast] + 0.0118793 prot_G01703 [chloroplast] + 0.00150243 prot_P56781 [chloroplast] + 0.0025454 prot_P56782 [chloroplast] + 0.00239724 prot_P56790 [chloroplast] + 0.00163125 prot_P60129 [chloroplast] + 0.00139477 prot_P61839 [chloroplast] + 0.00161446 prot_P62095 [chloroplast] + 0.00152104 prot_P62100 [chloroplast] + 0.00138054 prot_P62109 [chloroplast] + 0.00172321 prot_P62113 [chloroplast] => O2, oxygen [chloroplast] + 4 H+, proton [thylakoidLumen] + 2 Plastoquinol-9 [chloroplast]
   Genes: ATIshikawa_CG10140 and ATIshikawa_CG10200 and ATIshikawa_CG10640 and ATIshikawa_CG11170 and ATIshikawa_CG11190 and ATIshikawa_CG11460 and ATIshikawa_1G15610 and ATIshikawa_1G42930 and ATIshikawa_1G60460 and ATIshikawa_1G71010 and ATIshikawa_2G14360 and ATIshikawa_2G29790 and ATIshikawa_3G30240 and ATIshikawa_4G14180 and ATIshikawa_5G64990 and AtCg00070 and AtCg00080 and AtCg00220 and AtCg00300 and AtCg00550 and AtCg00560 and AtCg00570 and AtCg00690 and AtCg00700

688. photosystem II (PSII_h_EXP_211), EC 1.10.3.9
   2 H2O, water [chloroplast] + 4 H+, proton [chloroplast] + 4 Photon [chloroplast] + 2 Plastoquinone-9 [chloroplast] + 0.00586738 prot_G00210 [chloroplast] + 0.00847227 prot_G00221 [chloroplast] + 0.0043989 prot_G00256 [chloroplast] + 0.00851752 prot_G00338 [chloroplast] + 0.00354605 prot_G00504 [chloroplast] + 0.00411388 prot_G00621 [chloroplast] + 0.00334461 prot_G00713 [chloroplast] + 0.00747528 prot_G01071 [chloroplast] + 0.0106338 prot_G01526 [chloroplast] + 0.0033811 prot_G01571 [chloroplast] + 0.00330264 prot_G01630 [chloroplast] + 0.0254697 prot_G01643 [chloroplast] + 0.0112498 prot_G01666 [chloroplast] + 0.0170967 prot_G01700 [chloroplast] + 0.0118793 prot_G01703 [chloroplast] + 0.00150243 prot_P56781 [chloroplast] + 0.0025454 prot_P56782 [chloroplast] + 0.00239724 prot_P56790 [chloroplast] + 0.00163125 prot_P60129 [chloroplast] + 0.00139477 prot_P61839 [chloroplast] + 0.00161446 prot_P62095 [chloroplast] + 0.00152104 prot_P62100 [chloroplast] + 0.00138054 prot_P62109 [chloroplast] + 0.00172321 prot_P62113 [chloroplast] => O2, oxygen [chloroplast] + 4 H+, proton [thylakoidLumen] + 2 Plastoquinol-9 [chloroplast]
   Genes: ATIshikawa_CG10140 and ATIshikawa_CG10200 and ATIshikawa_CG10640 and ATIshikawa_CG11170 and ATIshikawa_CG11180 and ATIshikawa_CG11470 and ATIshikawa_1G15610 and ATIshikawa_1G42930 and ATIshikawa_1G60460 and ATIshikawa_1G71010 and ATIshikawa_2G14360 and ATIshikawa_2G29790 and ATIshikawa_3G30240 and ATIshikawa_4G14180 and ATIshikawa_5G64990 and AtCg00070 and AtCg00080 and AtCg00220 and AtCg00300 and AtCg00550 and AtCg00560 and AtCg00570 and AtCg00690 and AtCg00700

689. photosystem II (PSII_h_EXP_212), EC 1.10.3.9
   2 H2O, water [chloroplast] + 4 H+, proton [chloroplast] + 4 Photon [chloroplast] + 2 Plastoquinone-9 [chloroplast] + 0.00586738 prot_G00210 [chloroplast] + 0.00847227 prot_G00221 [chloroplast] + 0.0043989 prot_G00256 [chloroplast] + 0.00851752 prot_G00338 [chloroplast] + 0.00354605 prot_G00504 [chloroplast] + 0.00411388 prot_G00621 [chloroplast] + 0.00334461 prot_G00713 [chloroplast] + 0.00747528 prot_G01071 [chloroplast] + 0.0106338 prot_G01526 [chloroplast] + 0.0118793 prot_G01573 [chloroplast] + 0.0033811 prot_G01624 [chloroplast] + 0.00330264 prot_G01630 [chloroplast] + 0.0254697 prot_G01643 [chloroplast] + 0.0170967 prot_G01661 [chloroplast] + 0.0112498 prot_G01666 [chloroplast] + 0.00150243 prot_P56781 [chloroplast] + 0.0025454 prot_P56782 [chloroplast] + 0.00239724 prot_P56790 [chloroplast] + 0.00163125 prot_P60129 [chloroplast] + 0.00139477 prot_P61839 [chloroplast] + 0.00161446 prot_P62095 [chloroplast] + 0.00152104 prot_P62100 [chloroplast] + 0.00138054 prot_P62109 [chloroplast] + 0.00172321 prot_P62113 [chloroplast] => O2, oxygen [chloroplast] + 4 H+, proton [thylakoidLumen] + 2 Plastoquinol-9 [chloroplast]
   Genes: ATIshikawa_CG10200 and ATIshikawa_CG10250 and ATIshikawa_CG10640 and ATIshikawa_CG11170 and ATIshikawa_CG11190 and ATIshikawa_CG11340 and ATIshikawa_1G15610 and ATIshikawa_1G42930 and ATIshikawa_1G60460 and ATIshikawa_1G71010 and ATIshikawa_2G14360 and ATIshikawa_2G29790 and ATIshikawa_3G30240 and ATIshikawa_4G14180 and ATIshikawa_5G64990 and AtCg00070 and AtCg00080 and AtCg00220 and AtCg00300 and AtCg00550 and AtCg00560 and AtCg00570 and AtCg00690 and AtCg00700

690. photosystem II (PSII_h_EXP_213), EC 1.10.3.9
   2 H2O, water [chloroplast] + 4 H+, proton [chloroplast] + 4 Photon [chloroplast] + 2 Plastoquinone-9 [chloroplast] + 0.00586738 prot_G00210 [chloroplast] + 0.00847227 prot_G00221 [chloroplast] + 0.0043989 prot_G00256 [chloroplast] + 0.00851752 prot_G00338 [chloroplast] + 0.00354605 prot_G00504 [chloroplast] + 0.00411388 prot_G00621 [chloroplast] + 0.00334461 prot_G00713 [chloroplast] + 0.00747528 prot_G01071 [chloroplast] + 0.0106338 prot_G01526 [chloroplast] + 0.0118793 prot_G01573 [chloroplast] + 0.00330264 prot_G01630 [chloroplast] + 0.0254697 prot_G01643 [chloroplast] + 0.0112498 prot_G01666 [chloroplast] + 0.0170967 prot_G01700 [chloroplast] + 0.0033811 prot_G01706 [chloroplast] + 0.00150243 prot_P56781 [chloroplast] + 0.0025454 prot_P56782 [chloroplast] + 0.00239724 prot_P56790 [chloroplast] + 0.00163125 prot_P60129 [chloroplast] + 0.00139477 prot_P61839 [chloroplast] + 0.00161446 prot_P62095 [chloroplast] + 0.00152104 prot_P62100 [chloroplast] + 0.00138054 prot_P62109 [chloroplast] + 0.00172321 prot_P62113 [chloroplast] => O2, oxygen [chloroplast] + 4 H+, proton [thylakoidLumen] + 2 Plastoquinol-9 [chloroplast]
   Genes: ATIshikawa_CG10200 and ATIshikawa_CG10250 and ATIshikawa_CG10640 and ATIshikawa_CG11170 and ATIshikawa_CG11180 and ATIshikawa_CG11350 and ATIshikawa_1G15610 and ATIshikawa_1G42930 and ATIshikawa_1G60460 and ATIshikawa_1G71010 and ATIshikawa_2G14360 and ATIshikawa_2G29790 and ATIshikawa_3G30240 and ATIshikawa_4G14180 and ATIshikawa_5G64990 and AtCg00070 and AtCg00080 and AtCg00220 and AtCg00300 and AtCg00550 and AtCg00560 and AtCg00570 and AtCg00690 and AtCg00700

691. photosystem II (PSII_h_EXP_214), EC 1.10.3.9
   2 H2O, water [chloroplast] + 4 H+, proton [chloroplast] + 4 Photon [chloroplast] + 2 Plastoquinone-9 [chloroplast] + 0.00586738 prot_G00210 [chloroplast] + 0.00847227 prot_G00221 [chloroplast] + 0.0043989 prot_G00256 [chloroplast] + 0.00851752 prot_G00338 [chloroplast] + 0.00354605 prot_G00504 [chloroplast] + 0.00411388 prot_G00621 [chloroplast] + 0.00334461 prot_G00713 [chloroplast] + 0.00747528 prot_G01071 [chloroplast] + 0.0106338 prot_G01526 [chloroplast] + 0.0263364 prot_G01553 [chloroplast] + 0.0118793 prot_G01573 [chloroplast] + 0.0033811 prot_G01624 [chloroplast] + 0.00330264 prot_G01630 [chloroplast] + 0.0112498 prot_G01666 [chloroplast] + 0.0170967 prot_G01700 [chloroplast] + 0.00150243 prot_P56781 [chloroplast] + 0.0025454 prot_P56782 [chloroplast] + 0.00239724 prot_P56790 [chloroplast] + 0.00163125 prot_P60129 [chloroplast] + 0.00139477 prot_P61839 [chloroplast] + 0.00161446 prot_P62095 [chloroplast] + 0.00152104 prot_P62100 [chloroplast] + 0.00138054 prot_P62109 [chloroplast] + 0.00172321 prot_P62113 [chloroplast] => O2, oxygen [chloroplast] + 4 H+, proton [thylakoidLumen] + 2 Plastoquinol-9 [chloroplast]
   Genes: ATIshikawa_CG10200 and ATIshikawa_CG10250 and ATIshikawa_CG10790 and ATIshikawa_CG11170 and ATIshikawa_CG11180 and ATIshikawa_CG11190 and ATIshikawa_1G15610 and ATIshikawa_1G42930 and ATIshikawa_1G60460 and ATIshikawa_1G71010 and ATIshikawa_2G14360 and ATIshikawa_2G29790 and ATIshikawa_3G30240 and ATIshikawa_4G14180 and ATIshikawa_5G64990 and AtCg00070 and AtCg00080 and AtCg00220 and AtCg00300 and AtCg00550 and AtCg00560 and AtCg00570 and AtCg00690 and AtCg00700

692. photosystem II (PSII_h_EXP_215), EC 1.10.3.9
   2 H2O, water [chloroplast] + 4 H+, proton [chloroplast] + 4 Photon [chloroplast] + 2 Plastoquinone-9 [chloroplast] + 0.00586738 prot_G00210 [chloroplast] + 0.00847227 prot_G00221 [chloroplast] + 0.0043989 prot_G00256 [chloroplast] + 0.00851752 prot_G00338 [chloroplast] + 0.00354605 prot_G00504 [chloroplast] + 0.00411388 prot_G00621 [chloroplast] + 0.00334461 prot_G00713 [chloroplast] + 0.00747528 prot_G01071 [chloroplast] + 0.0106338 prot_G01526 [chloroplast] + 0.0170967 prot_G01548 [chloroplast] + 0.0118793 prot_G01573 [chloroplast] + 0.0033811 prot_G01624 [chloroplast] + 0.00330264 prot_G01630 [chloroplast] + 0.0112498 prot_G01666 [chloroplast] + 0.0254697 prot_G01707 [chloroplast] + 0.00150243 prot_P56781 [chloroplast] + 0.0025454 prot_P56782 [chloroplast] + 0.00239724 prot_P56790 [chloroplast] + 0.00163125 prot_P60129 [chloroplast] + 0.00139477 prot_P61839 [chloroplast] + 0.00161446 prot_P62095 [chloroplast] + 0.00152104 prot_P62100 [chloroplast] + 0.00138054 prot_P62109 [chloroplast] + 0.00172321 prot_P62113 [chloroplast] => O2, oxygen [chloroplast] + 4 H+, proton [thylakoidLumen] + 2 Plastoquinol-9 [chloroplast]
   Genes: ATIshikawa_CG10200 and ATIshikawa_CG10250 and ATIshikawa_CG10510 and ATIshikawa_CG11170 and ATIshikawa_CG11190 and ATIshikawa_CG11460 and ATIshikawa_1G15610 and ATIshikawa_1G42930 and ATIshikawa_1G60460 and ATIshikawa_1G71010 and ATIshikawa_2G14360 and ATIshikawa_2G29790 and ATIshikawa_3G30240 and ATIshikawa_4G14180 and ATIshikawa_5G64990 and AtCg00070 and AtCg00080 and AtCg00220 and AtCg00300 and AtCg00550 and AtCg00560 and AtCg00570 and AtCg00690 and AtCg00700

693. photosystem II (PSII_h_EXP_216), EC 1.10.3.9
   2 H2O, water [chloroplast] + 4 H+, proton [chloroplast] + 4 Photon [chloroplast] + 2 Plastoquinone-9 [chloroplast] + 0.00586738 prot_G00210 [chloroplast] + 0.00847227 prot_G00221 [chloroplast] + 0.0043989 prot_G00256 [chloroplast] + 0.00851752 prot_G00338 [chloroplast] + 0.00354605 prot_G00504 [chloroplast] + 0.00411388 prot_G00621 [chloroplast] + 0.00334461 prot_G00713 [chloroplast] + 0.00747528 prot_G01071 [chloroplast] + 0.0106338 prot_G01526 [chloroplast] + 0.0033811 prot_G01571 [chloroplast] + 0.0118793 prot_G01573 [chloroplast] + 0.00330264 prot_G01630 [chloroplast] + 0.0112498 prot_G01666 [chloroplast] + 0.0170967 prot_G01700 [chloroplast] + 0.0254697 prot_G01707 [chloroplast] + 0.00150243 prot_P56781 [chloroplast] + 0.0025454 prot_P56782 [chloroplast] + 0.00239724 prot_P56790 [chloroplast] + 0.00163125 prot_P60129 [chloroplast] + 0.00139477 prot_P61839 [chloroplast] + 0.00161446 prot_P62095 [chloroplast] + 0.00152104 prot_P62100 [chloroplast] + 0.00138054 prot_P62109 [chloroplast] + 0.00172321 prot_P62113 [chloroplast] => O2, oxygen [chloroplast] + 4 H+, proton [thylakoidLumen] + 2 Plastoquinol-9 [chloroplast]
   Genes: ATIshikawa_CG10200 and ATIshikawa_CG10250 and ATIshikawa_CG10510 and ATIshikawa_CG11170 and ATIshikawa_CG11180 and ATIshikawa_CG11470 and ATIshikawa_1G15610 and ATIshikawa_1G42930 and ATIshikawa_1G60460 and ATIshikawa_1G71010 and ATIshikawa_2G14360 and ATIshikawa_2G29790 and ATIshikawa_3G30240 and ATIshikawa_4G14180 and ATIshikawa_5G64990 and AtCg00070 and AtCg00080 and AtCg00220 and AtCg00300 and AtCg00550 and AtCg00560 and AtCg00570 and AtCg00690 and AtCg00700

694. photosystem II (PSII_h_EXP_217), EC 1.10.3.9
   2 H2O, water [chloroplast] + 4 H+, proton [chloroplast] + 4 Photon [chloroplast] + 2 Plastoquinone-9 [chloroplast] + 0.00586738 prot_G00210 [chloroplast] + 0.00847227 prot_G00221 [chloroplast] + 0.0043989 prot_G00256 [chloroplast] + 0.00851752 prot_G00338 [chloroplast] + 0.00354605 prot_G00504 [chloroplast] + 0.00411388 prot_G00621 [chloroplast] + 0.00334461 prot_G00713 [chloroplast] + 0.00747528 prot_G01071 [chloroplast] + 0.0106338 prot_G01526 [chloroplast] + 0.0170967 prot_G01548 [chloroplast] + 0.0033811 prot_G01571 [chloroplast] + 0.0118793 prot_G01573 [chloroplast] + 0.0109669 prot_G01615 [chloroplast] + 0.00330264 prot_G01630 [chloroplast] + 0.0112498 prot_G01666 [chloroplast] + 0.00150243 prot_P56781 [chloroplast] + 0.0025454 prot_P56782 [chloroplast] + 0.00239724 prot_P56790 [chloroplast] + 0.00163125 prot_P60129 [chloroplast] + 0.00139477 prot_P61839 [chloroplast] + 0.00161446 prot_P62095 [chloroplast] + 0.00152104 prot_P62100 [chloroplast] + 0.00138054 prot_P62109 [chloroplast] + 0.00172321 prot_P62113 [chloroplast] => O2, oxygen [chloroplast] + 4 H+, proton [thylakoidLumen] + 2 Plastoquinol-9 [chloroplast]
   Genes: ATIshikawa_CG10200 and ATIshikawa_CG10210 and ATIshikawa_CG10250 and ATIshikawa_CG11170 and ATIshikawa_CG11460 and ATIshikawa_CG11470 and ATIshikawa_1G15610 and ATIshikawa_1G42930 and ATIshikawa_1G60460 and ATIshikawa_1G71010 and ATIshikawa_2G14360 and ATIshikawa_2G29790 and ATIshikawa_3G30240 and ATIshikawa_4G14180 and ATIshikawa_5G64990 and AtCg00070 and AtCg00080 and AtCg00220 and AtCg00300 and AtCg00550 and AtCg00560 and AtCg00570 and AtCg00690 and AtCg00700

695. photosystem II (PSII_h_EXP_218), EC 1.10.3.9
   2 H2O, water [chloroplast] + 4 H+, proton [chloroplast] + 4 Photon [chloroplast] + 2 Plastoquinone-9 [chloroplast] + 0.00586738 prot_G00210 [chloroplast] + 0.00847227 prot_G00221 [chloroplast] + 0.0043989 prot_G00256 [chloroplast] + 0.00851752 prot_G00338 [chloroplast] + 0.00354605 prot_G00504 [chloroplast] + 0.00411388 prot_G00621 [chloroplast] + 0.00334461 prot_G00713 [chloroplast] + 0.00747528 prot_G01071 [chloroplast] + 0.0106338 prot_G01526 [chloroplast] + 0.0170967 prot_G01548 [chloroplast] + 0.00330264 prot_G01630 [chloroplast] + 0.0254391 prot_G01638 [chloroplast] + 0.0112498 prot_G01666 [chloroplast] + 0.0118793 prot_G01703 [chloroplast] + 0.0033811 prot_G01706 [chloroplast] + 0.00150243 prot_P56781 [chloroplast] + 0.0025454 prot_P56782 [chloroplast] + 0.00239724 prot_P56790 [chloroplast] + 0.00163125 prot_P60129 [chloroplast] + 0.00139477 prot_P61839 [chloroplast] + 0.00161446 prot_P62095 [chloroplast] + 0.00152104 prot_P62100 [chloroplast] + 0.00138054 prot_P62109 [chloroplast] + 0.00172321 prot_P62113 [chloroplast] => O2, oxygen [chloroplast] + 4 H+, proton [thylakoidLumen] + 2 Plastoquinol-9 [chloroplast]
   Genes: ATIshikawa_CG10140 and ATIshikawa_CG10200 and ATIshikawa_CG10440 and ATIshikawa_CG11170 and ATIshikawa_CG11350 and ATIshikawa_CG11460 and ATIshikawa_1G15610 and ATIshikawa_1G42930 and ATIshikawa_1G60460 and ATIshikawa_1G71010 and ATIshikawa_2G14360 and ATIshikawa_2G29790 and ATIshikawa_3G30240 and ATIshikawa_4G14180 and ATIshikawa_5G64990 and AtCg00070 and AtCg00080 and AtCg00220 and AtCg00300 and AtCg00550 and AtCg00560 and AtCg00570 and AtCg00690 and AtCg00700

696. photosystem II (PSII_h_EXP_219), EC 1.10.3.9
   2 H2O, water [chloroplast] + 4 H+, proton [chloroplast] + 4 Photon [chloroplast] + 2 Plastoquinone-9 [chloroplast] + 0.00586738 prot_G00210 [chloroplast] + 0.00847227 prot_G00221 [chloroplast] + 0.0043989 prot_G00256 [chloroplast] + 0.00851752 prot_G00338 [chloroplast] + 0.00354605 prot_G00504 [chloroplast] + 0.00411388 prot_G00621 [chloroplast] + 0.00334461 prot_G00713 [chloroplast] + 0.00747528 prot_G01071 [chloroplast] + 0.0106338 prot_G01526 [chloroplast] + 0.0033811 prot_G01571 [chloroplast] + 0.00330264 prot_G01630 [chloroplast] + 0.0254391 prot_G01638 [chloroplast] + 0.0170967 prot_G01661 [chloroplast] + 0.0112498 prot_G01666 [chloroplast] + 0.0118793 prot_G01703 [chloroplast] + 0.00150243 prot_P56781 [chloroplast] + 0.0025454 prot_P56782 [chloroplast] + 0.00239724 prot_P56790 [chloroplast] + 0.00163125 prot_P60129 [chloroplast] + 0.00139477 prot_P61839 [chloroplast] + 0.00161446 prot_P62095 [chloroplast] + 0.00152104 prot_P62100 [chloroplast] + 0.00138054 prot_P62109 [chloroplast] + 0.00172321 prot_P62113 [chloroplast] => O2, oxygen [chloroplast] + 4 H+, proton [thylakoidLumen] + 2 Plastoquinol-9 [chloroplast]
   Genes: ATIshikawa_CG10140 and ATIshikawa_CG10200 and ATIshikawa_CG10440 and ATIshikawa_CG11170 and ATIshikawa_CG11340 and ATIshikawa_CG11470 and ATIshikawa_1G15610 and ATIshikawa_1G42930 and ATIshikawa_1G60460 and ATIshikawa_1G71010 and ATIshikawa_2G14360 and ATIshikawa_2G29790 and ATIshikawa_3G30240 and ATIshikawa_4G14180 and ATIshikawa_5G64990 and AtCg00070 and AtCg00080 and AtCg00220 and AtCg00300 and AtCg00550 and AtCg00560 and AtCg00570 and AtCg00690 and AtCg00700

697. photosystem II (PSII_h_EXP_22), EC 1.10.3.9
   2 H2O, water [chloroplast] + 4 H+, proton [chloroplast] + 4 Photon [chloroplast] + 2 Plastoquinone-9 [chloroplast] + 0.00586738 prot_G00210 [chloroplast] + 0.00847227 prot_G00221 [chloroplast] + 0.0043989 prot_G00256 [chloroplast] + 0.00851752 prot_G00338 [chloroplast] + 0.00354605 prot_G00504 [chloroplast] + 0.00411388 prot_G00621 [chloroplast] + 0.00334461 prot_G00713 [chloroplast] + 0.00721216 prot_G01132 [chloroplast] + 0.0106338 prot_G01526 [chloroplast] + 0.0170967 prot_G01548 [chloroplast] + 0.0263364 prot_G01553 [chloroplast] + 0.0033811 prot_G01624 [chloroplast] + 0.00330264 prot_G01630 [chloroplast] + 0.0112498 prot_G01666 [chloroplast] + 0.0118793 prot_G01703 [chloroplast] + 0.00150243 prot_P56781 [chloroplast] + 0.0025454 prot_P56782 [chloroplast] + 0.00239724 prot_P56790 [chloroplast] + 0.00163125 prot_P60129 [chloroplast] + 0.00139477 prot_P61839 [chloroplast] + 0.00161446 prot_P62095 [chloroplast] + 0.00152104 prot_P62100 [chloroplast] + 0.00138054 prot_P62109 [chloroplast] + 0.00172321 prot_P62113 [chloroplast] => O2, oxygen [chloroplast] + 4 H+, proton [thylakoidLumen] + 2 Plastoquinol-9 [chloroplast]
   Genes: ATIshikawa_CG10140 and ATIshikawa_CG10200 and ATIshikawa_CG10790 and ATIshikawa_CG11170 and ATIshikawa_CG11190 and ATIshikawa_CG11460 and ATIshikawa_1G15610 and ATIshikawa_1G42930 and ATIshikawa_1G60460 and ATIshikawa_1G71010 and ATIshikawa_2G14360 and ATIshikawa_2G29790 and ATIshikawa_3G30240 and ATIshikawa_4G28850 and ATIshikawa_5G64990 and AtCg00070 and AtCg00080 and AtCg00220 and AtCg00300 and AtCg00550 and AtCg00560 and AtCg00570 and AtCg00690 and AtCg00700

698. photosystem II (PSII_h_EXP_220), EC 1.10.3.9
   2 H2O, water [chloroplast] + 4 H+, proton [chloroplast] + 4 Photon [chloroplast] + 2 Plastoquinone-9 [chloroplast] + 0.00586738 prot_G00210 [chloroplast] + 0.00847227 prot_G00221 [chloroplast] + 0.0043989 prot_G00256 [chloroplast] + 0.00851752 prot_G00338 [chloroplast] + 0.00354605 prot_G00504 [chloroplast] + 0.00411388 prot_G00621 [chloroplast] + 0.00334461 prot_G00713 [chloroplast] + 0.00747528 prot_G01071 [chloroplast] + 0.0106338 prot_G01526 [chloroplast] + 0.0118793 prot_G01573 [chloroplast] + 0.00330264 prot_G01630 [chloroplast] + 0.0254391 prot_G01638 [chloroplast] + 0.0170967 prot_G01661 [chloroplast] + 0.0112498 prot_G01666 [chloroplast] + 0.0033811 prot_G01706 [chloroplast] + 0.00150243 prot_P56781 [chloroplast] + 0.0025454 prot_P56782 [chloroplast] + 0.00239724 prot_P56790 [chloroplast] + 0.00163125 prot_P60129 [chloroplast] + 0.00139477 prot_P61839 [chloroplast] + 0.00161446 prot_P62095 [chloroplast] + 0.00152104 prot_P62100 [chloroplast] + 0.00138054 prot_P62109 [chloroplast] + 0.00172321 prot_P62113 [chloroplast] => O2, oxygen [chloroplast] + 4 H+, proton [thylakoidLumen] + 2 Plastoquinol-9 [chloroplast]
   Genes: ATIshikawa_CG10200 and ATIshikawa_CG10250 and ATIshikawa_CG10440 and ATIshikawa_CG11170 and ATIshikawa_CG11340 and ATIshikawa_CG11350 and ATIshikawa_1G15610 and ATIshikawa_1G42930 and ATIshikawa_1G60460 and ATIshikawa_1G71010 and ATIshikawa_2G14360 and ATIshikawa_2G29790 and ATIshikawa_3G30240 and ATIshikawa_4G14180 and ATIshikawa_5G64990 and AtCg00070 and AtCg00080 and AtCg00220 and AtCg00300 and AtCg00550 and AtCg00560 and AtCg00570 and AtCg00690 and AtCg00700

699. photosystem II (PSII_h_EXP_221), EC 1.10.3.9
   2 H2O, water [chloroplast] + 4 H+, proton [chloroplast] + 4 Photon [chloroplast] + 2 Plastoquinone-9 [chloroplast] + 0.00586738 prot_G00210 [chloroplast] + 0.00847227 prot_G00221 [chloroplast] + 0.0043989 prot_G00256 [chloroplast] + 0.00851752 prot_G00338 [chloroplast] + 0.00354605 prot_G00504 [chloroplast] + 0.00411388 prot_G00621 [chloroplast] + 0.00334461 prot_G00713 [chloroplast] + 0.00747528 prot_G01071 [chloroplast] + 0.0106338 prot_G01526 [chloroplast] + 0.0170967 prot_G01548 [chloroplast] + 0.0033811 prot_G01571 [chloroplast] + 0.0118793 prot_G01577 [chloroplast] + 0.00330264 prot_G01630 [chloroplast] + 0.0254391 prot_G01638 [chloroplast] + 0.0112498 prot_G01666 [chloroplast] + 0.00150243 prot_P56781 [chloroplast] + 0.0025454 prot_P56782 [chloroplast] + 0.00239724 prot_P56790 [chloroplast] + 0.00163125 prot_P60129 [chloroplast] + 0.00139477 prot_P61839 [chloroplast] + 0.00161446 prot_P62095 [chloroplast] + 0.00152104 prot_P62100 [chloroplast] + 0.00138054 prot_P62109 [chloroplast] + 0.00172321 prot_P62113 [chloroplast] => O2, oxygen [chloroplast] + 4 H+, proton [thylakoidLumen] + 2 Plastoquinol-9 [chloroplast]
   Genes: ATIshikawa_CG10010 and ATIshikawa_CG10200 and ATIshikawa_CG10440 and ATIshikawa_CG11170 and ATIshikawa_CG11460 and ATIshikawa_CG11470 and ATIshikawa_1G15610 and ATIshikawa_1G42930 and ATIshikawa_1G60460 and ATIshikawa_1G71010 and ATIshikawa_2G14360 and ATIshikawa_2G29790 and ATIshikawa_3G30240 and ATIshikawa_4G14180 and ATIshikawa_5G64990 and AtCg00070 and AtCg00080 and AtCg00220 and AtCg00300 and AtCg00550 and AtCg00560 and AtCg00570 and AtCg00690 and AtCg00700

700. photosystem II (PSII_h_EXP_222), EC 1.10.3.9
   2 H2O, water [chloroplast] + 4 H+, proton [chloroplast] + 4 Photon [chloroplast] + 2 Plastoquinone-9 [chloroplast] + 0.00586738 prot_G00210 [chloroplast] + 0.00847227 prot_G00221 [chloroplast] + 0.0043989 prot_G00256 [chloroplast] + 0.00851752 prot_G00338 [chloroplast] + 0.00354605 prot_G00504 [chloroplast] + 0.00411388 prot_G00621 [chloroplast] + 0.00334461 prot_G00713 [chloroplast] + 0.00747528 prot_G01071 [chloroplast] + 0.0106338 prot_G01526 [chloroplast] + 0.0170967 prot_G01548 [chloroplast] + 0.0033811 prot_G01571 [chloroplast] + 0.0254697 prot_G01602 [chloroplast] + 0.00330264 prot_G01630 [chloroplast] + 0.0112498 prot_G01666 [chloroplast] + 0.0118793 prot_G01703 [chloroplast] + 0.00150243 prot_P56781 [chloroplast] + 0.0025454 prot_P56782 [chloroplast] + 0.00239724 prot_P56790 [chloroplast] + 0.00163125 prot_P60129 [chloroplast] + 0.00139477 prot_P61839 [chloroplast] + 0.00161446 prot_P62095 [chloroplast] + 0.00152104 prot_P62100 [chloroplast] + 0.00138054 prot_P62109 [chloroplast] + 0.00172321 prot_P62113 [chloroplast] => O2, oxygen [chloroplast] + 4 H+, proton [thylakoidLumen] + 2 Plastoquinol-9 [chloroplast]
   Genes: ATIshikawa_CG10140 and ATIshikawa_CG10200 and ATIshikawa_CG10300 and ATIshikawa_CG11170 and ATIshikawa_CG11460 and ATIshikawa_CG11470 and ATIshikawa_1G15610 and ATIshikawa_1G42930 and ATIshikawa_1G60460 and ATIshikawa_1G71010 and ATIshikawa_2G14360 and ATIshikawa_2G29790 and ATIshikawa_3G30240 and ATIshikawa_4G14180 and ATIshikawa_5G64990 and AtCg00070 and AtCg00080 and AtCg00220 and AtCg00300 and AtCg00550 and AtCg00560 and AtCg00570 and AtCg00690 and AtCg00700